Benzoate degradation in Bacillus cereus HuB2 9
Subsystem of AGORA2 Bacillus cereus HuB2 9, a genome-scale metabolic model of Bacillus cereus HuB2 9, version 2.01. It holds 3 reactions and 4 genes.

reaction | equation | compartment | EC | gene rule | PMID
2HMCOXT: 4-oxalocrotonate tautomerase | 2-Hydroxymuconate ⇌ 4-Oxalocrotonate | cytosol | 5.3.2.6 | WP_001147170.1 or IGI_RS00965 | -
BZDIOLDH: 1,2-dihydrodihydroxybenzoate dehydrogenase | cis-1,2-dihydroxycyclohexa-3,5-diene-1-carboxylate + NAD+ → Catechol + CO2 + H+ + NADH | cytosol | 1.3.1.25 | WP_000991101.1 | -
CMLDC: 4-carboxymuconolactone decarboxylase | 2-Carboxy-2,5-dihydro-5-oxofuran-2-acetate + H+ → 5-Oxo-4,5-dihydrofuran-2-acetate + CO2 | cytosol | 4.1.1.44 | WP_000536706.1 | -

Genes: WP_001147170.1, IGI_RS00965, WP_000991101.1, WP_000536706.1